Carotenoid biosynthesis in Actinoplanes missouriensis (strain ATCC 14538 / DSM 43046 / CBS 188.64 / JCM 3121 / NCIMB 12654 / NBRC 102363 / 431)
Subsystem of Path2Models BMID000000141067, a genome-scale metabolic model of Actinoplanes missouriensis (strain ATCC 14538 / DSM 43046 / CBS 188.64 / JCM 3121 / NCIMB 12654 / NBRC 102363 / 431). It holds 11 reactions and 3 genes.
The model assigns no subsystems; reactions are grouped by the KEGG pathway of their KEGG reaction, so a group may be only a fragment of its pathway. Arrows are two-way because the pipeline did not curate directions.

- Isorenieratene <=> beta-Isorenieratene in the intracellular. R07858, encoded by AMIS_28910. KEGG R07858.
- all-trans-beta-carotene <=> beta-Isorenieratene in the intracellular. R07857, encoded by AMIS_28910. KEGG R07857.
- neurosporene <=> beta-zeacarotene in the intracellular. carotenoid beta-end group lyase (decyclizing) (EC 5.5.1.-, 5.5.1.19), encoded by AMIS_58980. KEGG R04801.
- beta-zeacarotene <=> 7,8-Dihydro-beta-carotene in the intracellular. carotenoid beta-end group lyase (decyclizing) (EC 5.5.1.19), encoded by AMIS_58980. KEGG R07856.
- all-trans-beta-carotene <=> gamma-carotene in the intracellular. carotenoid beta-end group lyase (decyclizing) (EC 5.5.1.19), encoded by AMIS_58980. KEGG R03824.
- gamma-carotene <=> Chlorobactene in the intracellular. R07541, encoded by AMIS_28910. KEGG R07541.
- lycopene <=> gamma-carotene in the intracellular. carotenoid beta-end group lyase (decyclizing) (EC 5.5.1.19), encoded by AMIS_58980. KEGG R05341.
- delta-carotene <=> alpha-carotene in the intracellular. carotenoid beta-end group lyase (decyclizing) (EC 5.5.1.-, 5.5.1.19), encoded by AMIS_58980. KEGG R06962.
- 2 Geranylgeranyl diphosphate <=> diphosphate(3-) + (1R,2R,3R)-prephytoene diphosphate in the intracellular. Geranylgeranyl-diphosphate:geranylgeranyl-diphosphate geranylgeranyltransferase (EC 2.5.1.32, 2.5.1.99), encoded by AMIS_1480. KEGG R02065.
- diphosphate(3-) + 15-cis-phytoene <=> (1R,2R,3R)-prephytoene diphosphate in the intracellular. prephytoene diphosphate:geranylgeranyl-diphosphate geranylgeranyltransferase (EC 2.5.1.32), encoded by AMIS_1480. KEGG R04218.
- diphosphate(3-) + all-trans-phytoene <=> (1R,2R,3R)-prephytoene diphosphate in the intracellular. prephytoene diphosphate:geranylgeranyl-diphosphate geranylgeranyltransferase (EC 2.5.1.32, 2.5.1.99), encoded by AMIS_1480. KEGG R07270.

Genes: AMIS_28910, AMIS_58980, AMIS_1480